Cell Envelope Biosynthesis in an organism or community that the file does not name
Subsystem of SRR9274967.asm1 (Gibbons-Lab/2021_microbiome_course_data), a genome-scale metabolic model of an organism or community that the file does not name. It holds 48 reactions and 23 genes.
The model file names no subsystems; reactions are grouped by the subsystem or pathway that their identifiers have in BiGG, VMH, KEGG or MetaCyc, so a group may be only a fragment of its pathway.

1. D-alanine-D-alanine ligase (reversible) (ALAALAr), EC 6.3.2.4
   2 D-Alanine + ATP <-> ADP + D-Alanyl-D-alanine + H+ + Phosphate  (cytosol)
   Genes: k141_3_141

2. UDP-N-acetylmuramoyl-L-alanyl-D-glutamyl-meso-2,6-diaminopimeloyl-D-alanyl-D-alanine synthetase (UGMDDS), EC 6.3.2.10
   D-Alanyl-D-alanine + ATP + UDP-N-acetylmuramoyl-L-alanyl-D-gamma-glutamyl-meso-2,6-diaminopimelate -> ADP + H+ + Phosphate + UDP-N-acetylmuramoyl-L-alanyl-D-glutamyl-meso-2,6-diaminopimeloyl-D-alanyl-D-alanine  (cytosol)
   Genes: k141_34_132

3. Phospho-N-acetylmuramoyl-pentapeptide-transferase (meso-2,6-diaminopimelate) (PAPPT3), EC 2.7.8.13
   Undecaprenyl phosphate + UDP-N-acetylmuramoyl-L-alanyl-D-glutamyl-meso-2,6-diaminopimeloyl-D-alanyl-D-alanine -> Undecaprenyl-diphospho-N-acetylmuramoyl-L-alanyl-D-glutamyl-meso-2,6-diaminopimeloyl-D-alanyl-D-alanine + UMP  (cytosol)
   Genes: k141_34_131

4. UDP-N-acetylglucosamine-N-acetylmuramyl-(pentapeptide)pyrophosphoryl-undecaprenol N-acetylglucosamine transferase (UAGPT3), EC 2.4.1.227
   UDP-N-acetyl-D-glucosamine + Undecaprenyl-diphospho-N-acetylmuramoyl-L-alanyl-D-glutamyl-meso-2,6-diaminopimeloyl-D-alanyl-D-alanine -> H+ + Undecaprenyl-diphospho-N-acetylmuramoyl-(N-acetylglucosamine)-L-ala-D-glu-meso-2,6-diaminopimeloyl-D-ala-D-ala + UDP  (cytosol)
   Genes: k141_34_128

5. Fatty-acid-CoA ligase (decanoate transport via vectoral Co-A coupling) (FACOAL100t2pp)
   ATP [cytosol] + CoA [cytosol] + Decanoate (n-C10:0) [periplasm] + H+ [periplasm] -> AMP [cytosol] + Decanoyl-CoA (n-C10:0CoA) [cytosol] + H+ [cytosol] + Diphosphate [cytosol]
   Genes: k141_46_35 or k141_56_77

6. Fatty-acid-CoA thioesterase (decanoate) (FACOAE100), EC 3.1.2.2
   Decanoyl-CoA (n-C10:0CoA) + H2O -> CoA + Decanoate (n-C10:0) + H+  (cytosol)
   Genes: k141_45_37

7. Fatty-acid-CoA ligase (dodecanoate transport via vectoral Co-A coupling) (FACOAL120t2pp)
   ATP [cytosol] + CoA [cytosol] + Dodecanoate (n-C12:0) [periplasm] + H+ [periplasm] -> AMP [cytosol] + Dodecanoyl-CoA (n-C12:0CoA) [cytosol] + H+ [cytosol] + Diphosphate [cytosol]
   Genes: k141_46_35 or k141_56_77

8. Fatty-acid-CoA thioesterase (dodecanoate) (FACOAE120), EC 3.1.2.2
   Dodecanoyl-CoA (n-C12:0CoA) + H2O -> CoA + Dodecanoate (n-C12:0) + H+  (cytosol)
   Genes: k141_45_37

9. Acyl-[acyl-carrier-protein] synthetase  (n-C12:0) (AACPS7), EC 6.2.1.
   Acyl carrier protein + ATP + Dodecanoate (n-C12:0) -> AMP + Dodecanoyl-ACP (n-C12:0ACP) + Diphosphate  (cytosol)
   Genes: k141_3_234

10. Fatty-acyl-ACP hydrolase (FA120ACPHi), EC 3.1.2.21
   Dodecanoyl-ACP (n-C12:0ACP) + H2O -> Acyl carrier protein + Dodecanoate (n-C12:0) + H+  (cytosol)
   Genes: k141_51_6

11. Acyl-[acyl-carrier-protein] synthetase  (n-C14:1) (AACPS2), EC 6.2.1.20
   Acyl carrier protein + ATP + Tetradecenoate (n-C14:1) -> AMP + Diphosphate + Cis-tetradec-7-enoyl-[acyl-carrier protein] (n-C14:1)  (cytosol)
   Genes: k141_3_234

12. Fatty-acyl-ACP hydrolase (FA141ACPHi), EC 3.1.2.14
   H2O + Cis-tetradec-7-enoyl-[acyl-carrier protein] (n-C14:1) -> Acyl carrier protein + H+ + Tetradecenoate (n-C14:1)  (cytosol)
   Genes: k141_51_6

13. Acyl-[acyl-carrier-protein] synthetase  (n-C16:1) (AACPS4)
   Acyl carrier protein + ATP + Hexadecenoate (n-C16:1) -> AMP + Cis-hexadec-9-enoyl-[acyl-carrier protein] (n-C16:1) + Diphosphate  (cytosol)
   Genes: k141_3_234

14. Fatty-acyl-ACP hydrolase (FA161ACPHi), EC 3.1.2.14
   H2O + Cis-hexadec-9-enoyl-[acyl-carrier protein] (n-C16:1) -> Acyl carrier protein + H+ + Hexadecenoate (n-C16:1)  (cytosol)
   Genes: k141_51_6

15. Acyl-[acyl-carrier-protein] synthetase  (n-C8:0) (AACPS9), EC 6.2.1.
   Acyl carrier protein + ATP + Octanoate (n-C8:0) -> AMP + Octanoyl-ACP (n-C8:0ACP) + Diphosphate  (cytosol)
   Genes: k141_3_234

16. Fatty-acyl-ACP hydrolase (FA80ACPHi), EC 3.1.2.21
   H2O + Octanoyl-ACP (n-C8:0ACP) -> Acyl carrier protein + H+ + Octanoate (n-C8:0)  (cytosol)

17. Fatty-acid-CoA ligase (tetradecanoate transport via vectoral Co-A coupling) (FACOAL140t2pp)
   ATP [cytosol] + CoA [cytosol] + H+ [periplasm] + Tetradecanoate (n-C14:0) [periplasm] -> AMP [cytosol] + H+ [cytosol] + Diphosphate [cytosol] + Tetradecanoyl-CoA (n-C14:0CoA) [cytosol]
   Genes: k141_46_35 or k141_56_77

18. Fatty-acid-CoA thioesterase (tetradecanoate) (FACOAE140), EC 3.1.2.2
   H2O + Tetradecanoyl-CoA (n-C14:0CoA) -> CoA + H+ + Tetradecanoate (n-C14:0)  (cytosol)
   Genes: k141_45_37

19. Fatty-acid-CoA ligase (tetradecenoate transport via vectoral Co-A coupling) (FACOAL141t2pp)
   ATP [cytosol] + CoA [cytosol] + H+ [periplasm] + Tetradecenoate (n-C14:1) [periplasm] -> AMP [cytosol] + H+ [cytosol] + Diphosphate [cytosol] + Tetradecenoyl-CoA (n-C14:1CoA) [cytosol]
   Genes: k141_46_35 or k141_56_77

20. Fatty-acid-CoA thioesterase (tetradecenoate) (FACOAE141)
   H2O + Tetradecenoyl-CoA (n-C14:1CoA) -> CoA + H+ + Tetradecenoate (n-C14:1)  (cytosol)
   Genes: k141_45_37

21. Fatty-acid-CoA ligase (hexadecanoate transport via vectoral Co-A coupling) (FACOAL160t2pp)
   ATP [cytosol] + CoA [cytosol] + H+ [periplasm] + Hexadecanoate (n-C16:0) [periplasm] -> AMP [cytosol] + H+ [cytosol] + Palmitoyl-CoA (n-C16:0CoA) [cytosol] + Diphosphate [cytosol]
   Genes: k141_46_35 or k141_56_77

22. Fatty-acid-CoA thioesterase (hexadecanoate) (FACOAE160), EC 3.1.2.2, 3.1.2.22
   H2O + Palmitoyl-CoA (n-C16:0CoA) -> CoA + H+ + Hexadecanoate (n-C16:0)  (cytosol)
   Genes: k141_45_37

23. Fatty-acid-CoA ligase (hexadecenoate transport via vectoral Co-A coupling) (FACOAL161t2pp)
   ATP [cytosol] + CoA [cytosol] + H+ [periplasm] + Hexadecenoate (n-C16:1) [periplasm] -> AMP [cytosol] + H+ [cytosol] + Hexadecenoyl-CoA (n-C16:1CoA) [cytosol] + Diphosphate [cytosol]
   Genes: k141_46_35 or k141_56_77

24. Fatty-acid-CoA thioesterase (hexadecenoate) (FACOAE161)
   H2O + Hexadecenoyl-CoA (n-C16:1CoA) -> CoA + H+ + Hexadecenoate (n-C16:1)  (cytosol)
   Genes: k141_45_37

25. Fatty-acid-CoA ligase (octadecanoate transport via vectoral Co-A coupling) (FACOAL180t2pp)
   ATP [cytosol] + CoA [cytosol] + H+ [periplasm] + Octadecanoate (n-C18:0) [periplasm] -> AMP [cytosol] + H+ [cytosol] + Diphosphate [cytosol] + Stearoyl-CoA (n-C18:0CoA) [cytosol]
   Genes: k141_46_35 or k141_56_77

26. Fatty-acid-CoA thioesterase (octadecanoate) (FACOAE180), EC 3.1.2.2
   H2O + Stearoyl-CoA (n-C18:0CoA) -> CoA + H+ + Octadecanoate (n-C18:0)  (cytosol)
   Genes: k141_45_37

27. Fatty-acid-CoA ligase (octadecenoate transport via vectoral Co-A coupling) (FACOAL181t2pp)
   ATP [cytosol] + CoA [cytosol] + H+ [periplasm] + Octadecenoate (n-C18:1) [periplasm] -> AMP [cytosol] + H+ [cytosol] + Octadecenoyl-CoA (n-C18:1CoA) [cytosol] + Diphosphate [cytosol]
   Genes: k141_46_35 or k141_56_77

28. Fatty-acid-CoA thioesterase (octadecenoate) (FACOAE181)
   H2O + Octadecenoyl-CoA (n-C18:1CoA) -> CoA + H+ + Octadecenoate (n-C18:1)  (cytosol)
   Genes: k141_45_37

29. Fatty-acid-CoA ligase (hexanoate transport via vectoral Co-A coupling) (FACOAL60t2pp)
   ATP [cytosol] + CoA [cytosol] + H+ [periplasm] + Hexanoate (n-C6:0) [periplasm] -> AMP [cytosol] + H+ [cytosol] + Hexanoyl-CoA (n-C6:0CoA) [cytosol] + Diphosphate [cytosol]
   Genes: k141_46_35 or k141_56_77

30. Fatty-acid-CoA thioesterase (hexanoate) (FACOAE60)
   H2O + Hexanoyl-CoA (n-C6:0CoA) -> CoA + H+ + Hexanoate (n-C6:0)  (cytosol)
   Genes: k141_45_37

31. Fatty-acid-CoA ligase (octanoate transport via vectoral Co-A coupling) (FACOAL80t2pp)
   ATP [cytosol] + CoA [cytosol] + H+ [periplasm] + Octanoate (n-C8:0) [periplasm] -> AMP [cytosol] + H+ [cytosol] + Octanoyl-CoA (n-C8:0CoA) [cytosol] + Diphosphate [cytosol]
   Genes: k141_46_35 or k141_56_77

32. Fatty-acid-CoA thioesterase (octanoate) (FACOAE80)
   H2O + Octanoyl-CoA (n-C8:0CoA) -> CoA + H+ + Octanoate (n-C8:0)  (cytosol)
   Genes: k141_45_37

33. Glucosamine-1-phosphate N-acetyltransferase (G1PACT), EC 2.3.1.157, 2.3.1.4
   Acetyl-CoA + D-Glucosamine 1-phosphate -> N-Acetyl-D-glucosamine 1-phosphate + CoA + H+  (cytosol)
   Genes: k141_37_10

34. UDP-N-acetylglucosamine diphosphorylase (UAGDP), EC 2.7.7.23
   N-Acetyl-D-glucosamine 1-phosphate + H+ + UTP -> Diphosphate + UDP-N-acetyl-D-glucosamine  (cytosol)
   Genes: k141_37_10

35. UDP-N-acetylglucosamine 1-carboxyvinyltransferase (UAGCVT), EC 2.5.1.7
   Phosphoenolpyruvate + UDP-N-acetyl-D-glucosamine -> Phosphate + UDP-N-acetyl-3-O-(1-carboxyvinyl)-D-glucosamine  (cytosol)
   Genes: k141_40_24

36. UDP-N-acetylenolpyruvoylglucosamine reductase (UAPGR), EC 1.3.1.98
   H+ + NADPH + UDP-N-acetyl-3-O-(1-carboxyvinyl)-D-glucosamine -> NADP+ + UDP-N-acetylmuramate  (cytosol)
   Genes: k141_39_39

37. UDP-N-acetylmuramoyl-L-alanine synthetase (UAMAS), EC 6.3.2.8
   L-Alanine + ATP + UDP-N-acetylmuramate -> ADP + H+ + Phosphate + UDP-N-acetylmuramoyl-L-alanine  (cytosol)
   Genes: k141_34_127

38. UDP-N-acetylmuramoyl-L-alanyl-D-glutamate synthetase (UAMAGS), EC 6.3.2.9
   ATP + D-Glutamate + UDP-N-acetylmuramoyl-L-alanine -> ADP + H+ + Phosphate + UDP-N-acetylmuramoyl-L-alanyl-D-glutamate  (cytosol)
   Genes: k141_34_130

39. UDP-N-acetylmuramoyl-L-alanyl-D-glutamyl-meso-2,6-diaminopimelate synthetase (UAAGDS), EC 6.3.2.13
   Meso-2,6-Diaminoheptanedioate + ATP + UDP-N-acetylmuramoyl-L-alanyl-D-glutamate -> ADP + H+ + Phosphate + UDP-N-acetylmuramoyl-L-alanyl-D-gamma-glutamyl-meso-2,6-diaminopimelate  (cytosol)
   Genes: k141_34_130 or k141_34_132 or k141_34_94

40. UTP-glucose-1-phosphate uridylyltransferase (irreversible) (GALUi), EC 2.7.7.64, 2.7.7.9
   D-Glucose 1-phosphate + H+ + UTP -> Diphosphate + UDPglucose  (cytosol)
   Genes: k141_57_68 or k141_62_97

41. Glutamine-fructose-6-phosphate transaminase (GF6PTA), EC 2.6.1.16
   D-Fructose 6-phosphate + L-Glutamine -> D-Glucosamine 6-phosphate + L-Glutamate  (cytosol)
   Genes: k141_30_3

42. Phosphoglucosamine mutase (PGAMT), EC 5.4.2.10
   D-Glucosamine 1-phosphate <-> D-Glucosamine 6-phosphate  (cytosol)
   Genes: k141_30_15

43. Glutamate racemase (GLUR), EC 5.1.1.3
   D-Glutamate <-> L-Glutamate  (cytosol)
   Genes: k141_16_43

44. Myo-inositol 1-phosphatase (MI1PP), EC 3.1.3.25
   H2O + 1D-myo-Inositol 1-phosphate -> Myo-Inositol + Phosphate  (cytosol)
   Genes: k141_22_53

45. Undecaprenyl-diphosphatase (UDCPDP)
   H2O + Undecaprenyl diphosphate -> H+ + Phosphate + Undecaprenyl phosphate  (cytosol)
   Genes: k141_62_115

46. Undecaprenyl-diphosphatase (periplasm) (UDCPDPex)
   H2O + Undecaprenyl diphosphate -> H+ + Phosphate + Undecaprenyl phosphate  (extracellular space)
   Genes: k141_62_115

47. GDP-mannose phyrophosphatase (GDPMNP), EC 3.6.1.-, 3.6.1.21
   GDP-D-mannose + H2O -> GMP + 2 H+ + D-Mannose 1-phosphate  (cytosol)

48. Mannose-1-phosphate guanylyltransferase (GDP) (MAN1PT2), EC 2.7.7.22
   GDP + H+ + D-Mannose 1-phosphate -> GDP-D-mannose + Phosphate  (cytosol)
   Genes: k141_56_69 or k141_57_68

Genes: k141_3_234, k141_3_141, k141_51_6, k141_45_37, k141_46_35, k141_56_77, k141_37_10, k141_57_68, k141_62_97, k141_30_3, k141_16_43, k141_56_69, k141_22_53, k141_34_131, k141_30_15, k141_34_130, k141_34_132, k141_34_94, k141_40_24, k141_34_128, k141_34_127, k141_39_39, k141_62_115